Glycosaminoglycan biosynthesis - chondroitin sulfate / dermatan sulfate in Ferrimonas balearica (strain DSM 9799 / CCM 4581 / PAT)
Subsystem of Path2Models BMID000000140271, a genome-scale metabolic model of Ferrimonas balearica (strain DSM 9799 / CCM 4581 / PAT). It holds 2 reactions and 1 gene.
The model assigns no subsystems; reactions are grouped by the KEGG pathway of their KEGG reaction, so a group may be only a fragment of its pathway. Arrows are two-way because the pipeline did not curate directions.

reaction | equation | compartment | EC | gene rule | PMID
MNXR59973_i | UDP + MNXM9291 ⇌ UDP-N-acetyl-alpha-D-galactosamine + MNXM9256 | intracellular | 2.4.1.175 | FBAL_RS02325 [Fbal_0446] | -
MNXR59972_i | UDP + MNXM9256 ⇌ UDP-alpha-D-glucuronate(3-) + MNXM9285 | intracellular | 2.4.1.226 | FBAL_RS02325 [Fbal_0446] | -